One subsystem of filtered-Reactions.tbl (DriesClose/Validation-PaRMMoSaHN), a genome-scale metabolic model of an organism or community that the file does not name: 6 reactions and 7 genes.

reaction | equation | compartment | EC | gene rule | PMID
L-Aspartate-4-semialdehyde:NADP+ oxidoreductase (phosphorylating) | Phosphate + NADP + L-Aspartate4-semialdehyde <=> H+ + NADPH + 4-Phospho-L-aspartate | cytosol | 1.2.1.11 | BCPNCO_00135 or BCPNCO_03090 | -
L-Aspartate-4-semialdehyde hydro-lyase (adding pyruvate and cyclizing) | Pyruvate + L-Aspartate4-semialdehyde => H2O + H+ + (2S,4S)-4-Hydroxy-2,3,4,5-tetrahydrodipicolinate | cytosol | 4.3.3.7, 4.2.1.52 | BCPNCO_12175 or BCPNCO_18405 | -
2,3,4,5-Tetrahydrodipicolinate:NAD+ oxidoreductase | H+ + NADH + (2S,4S)-4-Hydroxy-2,3,4,5-tetrahydrodipicolinate => H2O + NAD + tetrahydrodipicolinate | cytosol | 1.17.1.8, 1.3.1.26 | BCPNCO_12180 | -
2,3,4,5-Tetrahydrodipicolinate:NADP+ oxidoreductase | H+ + NADPH + (2S,4S)-4-Hydroxy-2,3,4,5-tetrahydrodipicolinate => H2O + NADP + tetrahydrodipicolinate | cytosol | 1.17.1.8, 1.3.1.26 | BCPNCO_12180 | -
LL-2,6-Diaminoheptanedioate 2-epimerase | LL-2,6-Diaminopimelate <=> meso-2,6-Diaminopimelate | cytosol | 5.1.1.7 | BCPNCO_13450 | -
meso-2,6-diaminoheptanedioate carboxy-lyase (L-lysine-forming) | H+ + meso-2,6-Diaminopimelate => CO2 + L-Lysine | cytosol | 4.1.1.20 | BCPNCO_03280 | -

Genes: BCPNCO_03280, BCPNCO_00135, BCPNCO_03090, BCPNCO_12175, BCPNCO_18405, BCPNCO_13450, BCPNCO_12180

Subsystem: L-lysine biosynthesis VI